# Fatty acid metabolism - Myotis lucifugus (little brown bat)
KEGG pathway mlf01212
Organism: Myotis lucifugus (little brown bat) (Eukaryotes > Animals > Mammals > Chiroptera)
Projected from a reference pathway through KEGG orthologs, so not all of it need apply to this organism.
Class: Pathway map

## beta-Oxidation (module M00087, complete in this genome)
1) Palmitoyl-CoA => trans-Hexadec-2-enoyl-CoA. Palmitoyl-CoA + FAD <=> trans-Hexadec-2-enoyl-CoA + FADH2 (R01279, EC 1.3.3.6, 1.3.8.7, 1.3.8.8, 1.3.8.9). Catalysed by acyl-CoA oxidase: ACOX1 (102426347); acyl-CoA dehydrogenase: ACADM (102427207); long-chain-acyl-CoA dehydrogenase: ACADL (102435683); very long chain acyl-CoA dehydrogenase: ACADVL (102423177).
2) trans-Hexadec-2-enoyl-CoA <=> (S)-3-Hydroxyhexadecanoyl-CoA. (S)-3-Hydroxyhexadecanoyl-CoA <=> trans-Hexadec-2-enoyl-CoA + H2O (R04738, EC 4.2.1.17). Catalysed by enoyl-CoA hydratase: ECHS1 (102426007); enoyl-CoA hydratase / 3-hydroxyacyl-CoA dehydrogenase / 3,2-trans-enoyl-CoA isomerase: EHHADH (102438879); enoyl-CoA hydratase / long-chain 3-hydroxyacyl-CoA dehydrogenase: 102421232, 102423317.
3) (S)-3-Hydroxyhexadecanoyl-CoA <=> 3-Oxopalmitoyl-CoA. (S)-3-Hydroxyhexadecanoyl-CoA + NAD+ <=> 3-Oxopalmitoyl-CoA + NADH + H+ (R04737, EC 1.1.1.211, 1.1.1.35). Catalysed by 3-hydroxyacyl-CoA dehydrogenase: HADH (102439565); enoyl-CoA hydratase / 3-hydroxyacyl-CoA dehydrogenase / 3,2-trans-enoyl-CoA isomerase: EHHADH; enoyl-CoA hydratase / long-chain 3-hydroxyacyl-CoA dehydrogenase: 102421232, 102423317.
4) 3-Oxopalmitoyl-CoA <=> Tetradecanoyl-CoA + Acetyl-CoA. Tetradecanoyl-CoA + Acetyl-CoA <=> CoA + 3-Oxopalmitoyl-CoA (R03991, EC 2.3.1.16). Catalysed by acetyl-CoA acyltransferase 2: ACAA2 (102423649); acetyl-CoA acyltransferase: HADHB (102432768); acetyl-CoA acyltransferase 1: ACAA1 (102425698).
5) Tetradecanoyl-CoA => trans-Tetradec-2-enoyl-CoA. Tetradecanoyl-CoA + FAD <=> trans-Tetradec-2-enoyl-CoA + FADH2 (R03990, EC 1.3.3.6, 1.3.8.7, 1.3.8.8, 1.3.8.9). Catalysed by acyl-CoA oxidase: ACOX1; acyl-CoA dehydrogenase: ACADM; long-chain-acyl-CoA dehydrogenase: ACADL; very long chain acyl-CoA dehydrogenase: ACADVL.
6) trans-Tetradec-2-enoyl-CoA <=> (S)-3-Hydroxytetradecanoyl-CoA. (S)-3-Hydroxytetradecanoyl-CoA <=> trans-Tetradec-2-enoyl-CoA + H2O (R04740, EC 4.2.1.17). Catalysed by enoyl-CoA hydratase: ECHS1; enoyl-CoA hydratase / 3-hydroxyacyl-CoA dehydrogenase / 3,2-trans-enoyl-CoA isomerase: EHHADH; enoyl-CoA hydratase / long-chain 3-hydroxyacyl-CoA dehydrogenase: 102421232, 102423317.
7) (S)-3-Hydroxytetradecanoyl-CoA <=> 3-Oxotetradecanoyl-CoA. (S)-3-Hydroxytetradecanoyl-CoA + NAD+ <=> 3-Oxotetradecanoyl-CoA + NADH (R04739, EC 1.1.1.211, 1.1.1.35). Catalysed by 3-hydroxyacyl-CoA dehydrogenase: HADH; enoyl-CoA hydratase / 3-hydroxyacyl-CoA dehydrogenase / 3,2-trans-enoyl-CoA isomerase: EHHADH; enoyl-CoA hydratase / long-chain 3-hydroxyacyl-CoA dehydrogenase: 102421232, 102423317.
8) 3-Oxotetradecanoyl-CoA <=> Lauroyl-CoA + Acetyl-CoA. Lauroyl-CoA + Acetyl-CoA <=> CoA + 3-Oxotetradecanoyl-CoA (R03858, EC 2.3.1.16). Catalysed by acetyl-CoA acyltransferase 2: ACAA2; acetyl-CoA acyltransferase: HADHB; acetyl-CoA acyltransferase 1: ACAA1.
9) Lauroyl-CoA => 2-trans-Dodecenoyl-CoA. Lauroyl-CoA + FAD <=> 2-trans-Dodecenoyl-CoA + FADH2 (R03857, EC 1.3.3.6, 1.3.8.7, 1.3.8.8). Catalysed by acyl-CoA oxidase: ACOX1; acyl-CoA dehydrogenase: ACADM; long-chain-acyl-CoA dehydrogenase: ACADL.
10) 2-trans-Dodecenoyl-CoA <=> (S)-3-Hydroxydodecanoyl-CoA. (S)-3-Hydroxydodecanoyl-CoA <=> 2-trans-Dodecenoyl-CoA + H2O (R04170, EC 4.2.1.17). Catalysed by enoyl-CoA hydratase: ECHS1; enoyl-CoA hydratase / 3-hydroxyacyl-CoA dehydrogenase / 3,2-trans-enoyl-CoA isomerase: EHHADH; enoyl-CoA hydratase / long-chain 3-hydroxyacyl-CoA dehydrogenase: 102421232, 102423317.
11) (S)-3-Hydroxydodecanoyl-CoA <=> 3-Oxododecanoyl-CoA. (S)-3-Hydroxydodecanoyl-CoA + NAD+ <=> 3-Oxododecanoyl-CoA + NADH + H+ (R04741, EC 1.1.1.211, 1.1.1.35). Catalysed by 3-hydroxyacyl-CoA dehydrogenase: HADH; enoyl-CoA hydratase / 3-hydroxyacyl-CoA dehydrogenase / 3,2-trans-enoyl-CoA isomerase: EHHADH; enoyl-CoA hydratase / long-chain 3-hydroxyacyl-CoA dehydrogenase: 102421232, 102423317.
12) 3-Oxododecanoyl-CoA <=> Decanoyl-CoA + Acetyl-CoA. Decanoyl-CoA + Acetyl-CoA <=> CoA + 3-Oxododecanoyl-CoA (R04742, EC 2.3.1.16). Catalysed by acetyl-CoA acyltransferase 2: ACAA2; acetyl-CoA acyltransferase: HADHB; acetyl-CoA acyltransferase 1: ACAA1.
13) Decanoyl-CoA => trans-Dec-2-enoyl-CoA. Decanoyl-CoA + FAD <=> trans-Dec-2-enoyl-CoA + FADH2 (R04754, EC 1.3.3.6, 1.3.8.7, 1.3.8.8). Catalysed by acyl-CoA oxidase: ACOX1; acyl-CoA dehydrogenase: ACADM; long-chain-acyl-CoA dehydrogenase: ACADL.
14) trans-Dec-2-enoyl-CoA <=> (S)-Hydroxydecanoyl-CoA. (S)-Hydroxydecanoyl-CoA <=> trans-Dec-2-enoyl-CoA + H2O (R04744, EC 4.2.1.17). Catalysed by enoyl-CoA hydratase: ECHS1; enoyl-CoA hydratase / 3-hydroxyacyl-CoA dehydrogenase / 3,2-trans-enoyl-CoA isomerase: EHHADH; enoyl-CoA hydratase / long-chain 3-hydroxyacyl-CoA dehydrogenase: 102421232, 102423317.
15) (S)-Hydroxydecanoyl-CoA <=> 3-Oxodecanoyl-CoA. (S)-Hydroxydecanoyl-CoA + NAD+ <=> 3-Oxodecanoyl-CoA + NADH + H+ (R04743, EC 1.1.1.211, 1.1.1.35). Catalysed by 3-hydroxyacyl-CoA dehydrogenase: HADH; enoyl-CoA hydratase / 3-hydroxyacyl-CoA dehydrogenase / 3,2-trans-enoyl-CoA isomerase: EHHADH; enoyl-CoA hydratase / long-chain 3-hydroxyacyl-CoA dehydrogenase: 102421232, 102423317.
16) 3-Oxodecanoyl-CoA <=> Octanoyl-CoA + Acetyl-CoA. Octanoyl-CoA + Acetyl-CoA <=> CoA + 3-Oxodecanoyl-CoA (R03778, EC 2.3.1.16). Catalysed by acetyl-CoA acyltransferase 2: ACAA2; acetyl-CoA acyltransferase: HADHB; acetyl-CoA acyltransferase 1: ACAA1.
17) Octanoyl-CoA => trans-Oct-2-enoyl-CoA. Octanoyl-CoA + FAD <=> trans-Oct-2-enoyl-CoA + FADH2 (R03777, EC 1.3.3.6, 1.3.8.7, 1.3.8.8). Catalysed by acyl-CoA oxidase: ACOX1; acyl-CoA dehydrogenase: ACADM; long-chain-acyl-CoA dehydrogenase: ACADL.
18) trans-Oct-2-enoyl-CoA <=> (S)-3-Hydroxyoctanoyl-CoA. (S)-3-Hydroxyoctanoyl-CoA <=> trans-Oct-2-enoyl-CoA + H2O (R04746, EC 4.2.1.17). Catalysed by enoyl-CoA hydratase: ECHS1; enoyl-CoA hydratase / 3-hydroxyacyl-CoA dehydrogenase / 3,2-trans-enoyl-CoA isomerase: EHHADH; enoyl-CoA hydratase / long-chain 3-hydroxyacyl-CoA dehydrogenase: 102421232, 102423317.
19) (S)-3-Hydroxyoctanoyl-CoA <=> 3-Oxooctanoyl-CoA. (S)-3-Hydroxyoctanoyl-CoA + NAD+ <=> 3-Oxooctanoyl-CoA + NADH + H+ (R04745, EC 1.1.1.211, 1.1.1.35). Catalysed by 3-hydroxyacyl-CoA dehydrogenase: HADH; enoyl-CoA hydratase / 3-hydroxyacyl-CoA dehydrogenase / 3,2-trans-enoyl-CoA isomerase: EHHADH; enoyl-CoA hydratase / long-chain 3-hydroxyacyl-CoA dehydrogenase: 102421232, 102423317.
20) 3-Oxooctanoyl-CoA <=> Hexanoyl-CoA + Acetyl-CoA. Hexanoyl-CoA + Acetyl-CoA <=> CoA + 3-Oxooctanoyl-CoA (R04747, EC 2.3.1.16). Catalysed by acetyl-CoA acyltransferase 2: ACAA2; acetyl-CoA acyltransferase: HADHB; acetyl-CoA acyltransferase 1: ACAA1.
21) Hexanoyl-CoA => trans-Hex-2-enoyl-CoA. Hexanoyl-CoA + FAD <=> trans-Hex-2-enoyl-CoA + FADH2 (R04751, EC 1.3.3.6, 1.3.8.1, 1.3.8.5, 1.3.8.7, 1.3.8.8). Catalysed by acyl-CoA oxidase: ACOX1; butyryl-CoA dehydrogenase: ACADS (102422902); acyl-CoA dehydrogenase: ACADM; long-chain-acyl-CoA dehydrogenase: ACADL; short-chain 2-methylacyl-CoA dehydrogenase: ACADSB (102426270).
22) trans-Hex-2-enoyl-CoA <=> (S)-Hydroxyhexanoyl-CoA. (S)-Hydroxyhexanoyl-CoA <=> trans-Hex-2-enoyl-CoA + H2O (R04749, EC 4.2.1.17). Catalysed by enoyl-CoA hydratase: ECHS1; enoyl-CoA hydratase / 3-hydroxyacyl-CoA dehydrogenase / 3,2-trans-enoyl-CoA isomerase: EHHADH; enoyl-CoA hydratase / long-chain 3-hydroxyacyl-CoA dehydrogenase: 102421232, 102423317.
23) (S)-Hydroxyhexanoyl-CoA <=> 3-Oxohexanoyl-CoA. (S)-Hydroxyhexanoyl-CoA + NAD+ <=> 3-Oxohexanoyl-CoA + NADH + H+ (R04748, EC 1.1.1.211, 1.1.1.35). Catalysed by 3-hydroxyacyl-CoA dehydrogenase: HADH; enoyl-CoA hydratase / 3-hydroxyacyl-CoA dehydrogenase / 3,2-trans-enoyl-CoA isomerase: EHHADH; enoyl-CoA hydratase / long-chain 3-hydroxyacyl-CoA dehydrogenase: 102421232, 102423317.
24) 3-Oxohexanoyl-CoA <=> Butanoyl-CoA + Acetyl-CoA. Acetyl-CoA + Butanoyl-CoA <=> CoA + 3-Oxohexanoyl-CoA (R01177, EC 2.3.1.16, 2.3.1.9). Catalysed by acetyl-CoA C-acetyltransferase: ACAT2 (102422045), ACAT1 (102439816); acetyl-CoA acyltransferase 2: ACAA2; acetyl-CoA acyltransferase: HADHB; acetyl-CoA acyltransferase 1: ACAA1.
25) Butanoyl-CoA <=> Crotonoyl-CoA. Butanoyl-CoA + FAD <=> FADH2 + Crotonoyl-CoA (R01175, EC 1.3.3.6, 1.3.8.1, 1.3.8.7). Catalysed by acyl-CoA oxidase: ACOX1; butyryl-CoA dehydrogenase: ACADS; acyl-CoA dehydrogenase: ACADM; short-chain 2-methylacyl-CoA dehydrogenase: ACADSB.
26) Crotonoyl-CoA <=> (S)-3-Hydroxybutanoyl-CoA. (S)-3-Hydroxybutanoyl-CoA <=> Crotonoyl-CoA + H2O (R03026, EC 4.2.1.17). Catalysed by enoyl-CoA hydratase: ECHS1; enoyl-CoA hydratase / 3-hydroxyacyl-CoA dehydrogenase / 3,2-trans-enoyl-CoA isomerase: EHHADH; enoyl-CoA hydratase / long-chain 3-hydroxyacyl-CoA dehydrogenase: 102421232, 102423317.
27) (S)-3-Hydroxybutanoyl-CoA <=> Acetoacetyl-CoA. (S)-3-Hydroxybutanoyl-CoA + NAD+ <=> Acetoacetyl-CoA + NADH + H+ (R01975, EC 1.1.1.35). Catalysed by 3-hydroxyacyl-CoA dehydrogenase: HADH; enoyl-CoA hydratase / 3-hydroxyacyl-CoA dehydrogenase / 3,2-trans-enoyl-CoA isomerase: EHHADH.
28) Acetoacetyl-CoA <=> Acetyl-CoA. 2 Acetyl-CoA <=> CoA + Acetoacetyl-CoA (R00238, EC 2.3.1.16, 2.3.1.9). Catalysed by acetyl-CoA C-acetyltransferase: ACAT2, ACAT1; acetyl-CoA acyltransferase 2: ACAA2; acetyl-CoA acyltransferase: HADHB; acetyl-CoA acyltransferase 1: ACAA1.

## Fatty acid elongation in mitochondria (module M00085, complete in this genome)
1) Acyl-CoA + Acetyl-CoA => 3-Oxoacyl-CoA. Acyl-CoA + Acetyl-CoA <=> CoA + 3-Oxoacyl-CoA (R00391, EC 2.3.1.16). Catalysed by acetyl-CoA acyltransferase 2: ACAA2; acetyl-CoA acyltransferase: HADHB.
2) 3-Oxoacyl-CoA => (3S)-3-Hydroxyacyl-CoA. (3S)-3-Hydroxyacyl-CoA + NAD+ <=> 3-Oxoacyl-CoA + NADH + H+ (R01778, EC 1.1.1.211, 1.1.1.35). Catalysed by 3-hydroxyacyl-CoA dehydrogenase: HADH; enoyl-CoA hydratase / long-chain 3-hydroxyacyl-CoA dehydrogenase: 102421232, 102423317.
3) (3S)-3-Hydroxyacyl-CoA => trans-2,3-Dehydroacyl-CoA. (3S)-3-Hydroxyacyl-CoA <=> trans-2,3-Dehydroacyl-CoA + H2O (R02685, EC 4.2.1.17). Catalysed by enoyl-CoA hydratase: ECHS1; enoyl-CoA hydratase / long-chain 3-hydroxyacyl-CoA dehydrogenase: 102421232, 102423317.
4) trans-2,3-Dehydroacyl-CoA => Acyl-CoA. Acyl-CoA + NADP+ <=> trans-2,3-Dehydroacyl-CoA + NADPH + H+ (R07162, EC 1.3.1.38). Catalysed by mitochondrial enoyl-[acyl-carrier protein] reductase / trans-2-enoyl-CoA reductase: MECR (102420159).
5) From the substrate of step 1: Butanoyl-CoA + Acetyl-CoA <=> 3-Oxohexanoyl-CoA. Reaction R01177 (ACAT2, ACAT1, ACAA2, HADHB, ACAA1), as in step 24 of module M00087.
6) 3-Oxohexanoyl-CoA <=> (S)-Hydroxyhexanoyl-CoA. Reaction R04748 (HADH, EHHADH, 102421232, 102423317), as in step 23 of module M00087.
7) (S)-Hydroxyhexanoyl-CoA <=> trans-Hex-2-enoyl-CoA. Reaction R04749 (ECHS1, EHHADH, 102421232, 102423317), as in step 22 of module M00087.
8) trans-Hex-2-enoyl-CoA => Hexanoyl-CoA. trans-Hex-2-enoyl-CoA + NADPH + H+ <=> Hexanoyl-CoA + NADP+ (R06985, EC 1.3.1.38). Catalysed by mitochondrial enoyl-[acyl-carrier protein] reductase / trans-2-enoyl-CoA reductase: MECR.
9) Hexanoyl-CoA + Acetyl-CoA <=> 3-Oxooctanoyl-CoA. Reaction R04747 (ACAA2, HADHB, ACAA1), as in step 20 of module M00087.
10) 3-Oxooctanoyl-CoA <=> (S)-3-Hydroxyoctanoyl-CoA. Reaction R04745 (HADH, EHHADH, 102421232, 102423317), as in step 19 of module M00087.
11) (S)-3-Hydroxyoctanoyl-CoA <=> trans-Oct-2-enoyl-CoA. Reaction R04746 (ECHS1, EHHADH, 102421232, 102423317), as in step 18 of module M00087.
12) trans-Oct-2-enoyl-CoA => Octanoyl-CoA. Octanoyl-CoA + NADP+ <=> trans-Oct-2-enoyl-CoA + NADPH + H+ (R03776, EC 1.3.1.38). Catalysed by mitochondrial enoyl-[acyl-carrier protein] reductase / trans-2-enoyl-CoA reductase: MECR.
13) Octanoyl-CoA + Acetyl-CoA <=> 3-Oxodecanoyl-CoA. Reaction R03778 (ACAA2, HADHB, ACAA1), as in step 16 of module M00087.
14) 3-Oxodecanoyl-CoA <=> (S)-Hydroxydecanoyl-CoA. Reaction R04743 (HADH, EHHADH, 102421232, 102423317), as in step 15 of module M00087.
15) (S)-Hydroxydecanoyl-CoA <=> trans-Dec-2-enoyl-CoA. Reaction R04744 (ECHS1, EHHADH, 102421232, 102423317), as in step 14 of module M00087.
16) trans-Dec-2-enoyl-CoA => Decanoyl-CoA. Decanoyl-CoA + NADP+ <=> trans-Dec-2-enoyl-CoA + NADPH + H+ (R04753, EC 1.3.1.38). Catalysed by mitochondrial enoyl-[acyl-carrier protein] reductase / trans-2-enoyl-CoA reductase: MECR.
17) Decanoyl-CoA + Acetyl-CoA <=> 3-Oxododecanoyl-CoA. Reaction R04742 (ACAA2, HADHB, ACAA1), as in step 12 of module M00087.
18) 3-Oxododecanoyl-CoA <=> (S)-3-Hydroxydodecanoyl-CoA. Reaction R04741 (HADH, EHHADH, 102421232, 102423317), as in step 11 of module M00087.
19) (S)-3-Hydroxydodecanoyl-CoA <=> 2-trans-Dodecenoyl-CoA. Reaction R04170 (ECHS1, EHHADH, 102421232, 102423317), as in step 10 of module M00087.
20) 2-trans-Dodecenoyl-CoA => Lauroyl-CoA. Lauroyl-CoA + NADP+ <=> 2-trans-Dodecenoyl-CoA + NADPH + H+ (R03856, EC 1.3.1.38). Catalysed by mitochondrial enoyl-[acyl-carrier protein] reductase / trans-2-enoyl-CoA reductase: MECR.
21) Lauroyl-CoA + Acetyl-CoA <=> 3-Oxotetradecanoyl-CoA. Reaction R03858 (ACAA2, HADHB, ACAA1), as in step 8 of module M00087.
22) 3-Oxotetradecanoyl-CoA <=> (S)-3-Hydroxytetradecanoyl-CoA. Reaction R04739 (HADH, EHHADH, 102421232, 102423317), as in step 7 of module M00087.
23) (S)-3-Hydroxytetradecanoyl-CoA <=> trans-Tetradec-2-enoyl-CoA. Reaction R04740 (ECHS1, EHHADH, 102421232, 102423317), as in step 6 of module M00087.
24) trans-Tetradec-2-enoyl-CoA => Tetradecanoyl-CoA. Tetradecanoyl-CoA + NADP+ <=> trans-Tetradec-2-enoyl-CoA + NADPH + H+ (R03989, EC 1.3.1.38). Catalysed by mitochondrial enoyl-[acyl-carrier protein] reductase / trans-2-enoyl-CoA reductase: MECR.
25) Tetradecanoyl-CoA + Acetyl-CoA <=> 3-Oxopalmitoyl-CoA. Reaction R03991 (ACAA2, HADHB, ACAA1), as in step 4 of module M00087.
26) 3-Oxopalmitoyl-CoA <=> (S)-3-Hydroxyhexadecanoyl-CoA. Reaction R04737 (HADH, EHHADH, 102421232, 102423317), as in step 3 of module M00087.
27) (S)-3-Hydroxyhexadecanoyl-CoA <=> trans-Hexadec-2-enoyl-CoA. Reaction R04738 (ECHS1, EHHADH, 102421232, 102423317), as in step 2 of module M00087.
28) trans-Hexadec-2-enoyl-CoA => Palmitoyl-CoA. Palmitoyl-CoA + NADP+ <=> trans-Hexadec-2-enoyl-CoA + NADPH + H+ (R01278, EC 1.3.1.38). Catalysed by mitochondrial enoyl-[acyl-carrier protein] reductase / trans-2-enoyl-CoA reductase: MECR.

## beta-Oxidation, peroxisome, VLCFA (module M00861, complete in this genome)
1) (6Z,9Z,12Z,15Z,18Z,21Z)-Tetracosahexaenoyl-CoA => (2E,6Z,9Z,12Z,15Z,18Z,21Z)-Tetracosaheptaenoyl-CoA. (6Z,9Z,12Z,15Z,18Z,21Z)-Tetracosahexaenoyl-CoA + Oxygen <=> (2E,6Z,9Z,12Z,15Z,18Z,21Z)-Tetracosaheptaenoyl-CoA + Hydrogen peroxide (R07934, EC 1.3.3.6). Catalysed by acyl-CoA oxidase: ACOX1.
2) (2E,6Z,9Z,12Z,15Z,18Z,21Z)-Tetracosaheptaenoyl-CoA => (3R,6Z,9Z,12Z,15Z,18Z,21Z)-3-Hydroxytetracosahexaenoyl-CoA. (3R,6Z,9Z,12Z,15Z,18Z,21Z)-3-Hydroxytetracosahexaenoyl-CoA <=> (2E,6Z,9Z,12Z,15Z,18Z,21Z)-Tetracosaheptaenoyl-CoA + H2O (R07935, EC 4.2.1.119). Catalysed by (3R)-3-hydroxyacyl-CoA dehydrogenase / 3a,7a,12a-trihydroxy-5b-cholest-24-enoyl-CoA hydratase / enoyl-CoA hydratase 2: HSD17B4 (102425700).
3) (3R,6Z,9Z,12Z,15Z,18Z,21Z)-3-Hydroxytetracosahexaenoyl-CoA => (6Z,9Z,12Z,15Z,18Z,21Z)-3-Oxotetracosahexaenoyl-CoA. (3R,6Z,9Z,12Z,15Z,18Z,21Z)-3-Hydroxytetracosahexaenoyl-CoA + NAD+ <=> (6Z,9Z,12Z,15Z,18Z,21Z)-3-Oxotetracosahexaenoyl-CoA + NADH + H+ (R07936, EC 1.1.1.-). Catalysed by (3R)-3-hydroxyacyl-CoA dehydrogenase / 3a,7a,12a-trihydroxy-5b-cholest-24-enoyl-CoA hydratase / enoyl-CoA hydratase 2: HSD17B4.
4) (6Z,9Z,12Z,15Z,18Z,21Z)-3-Oxotetracosahexaenoyl-CoA => (4Z,7Z,10Z,13Z,16Z,19Z)-Docosahexaenoyl-CoA. (4Z,7Z,10Z,13Z,16Z,19Z)-Docosahexaenoyl-CoA + Acetyl-CoA <=> CoA + (6Z,9Z,12Z,15Z,18Z,21Z)-3-Oxotetracosahexaenoyl-CoA (R07937, EC 2.3.1.16, 2.3.1.176). Catalysed by acetyl-CoA acyltransferase 1: ACAA1; sterol carrier protein 2: SCP2 (102427215).
5) New starting compound: (6Z,9Z,12Z,15Z,18Z)-Tetracosapentaenoyl-CoA => (2E,6Z,9Z,12Z,15Z,18Z)-Tetracosahexaenoyl-CoA. (6Z,9Z,12Z,15Z,18Z)-Tetracosapentaenoyl-CoA + Oxygen <=> (2E,6Z,9Z,12Z,15Z,18Z)-Tetracosahexaenoyl-CoA + Hydrogen peroxide (R07950, EC 1.3.3.6). Catalysed by acyl-CoA oxidase: ACOX1.
6) (2E,6Z,9Z,12Z,15Z,18Z)-Tetracosahexaenoyl-CoA => (3R,6Z,9Z,12Z,15Z,18Z)-3-Hydroxytetracosapentaenoyl-CoA. (3R,6Z,9Z,12Z,15Z,18Z)-3-Hydroxytetracosapentaenoyl-CoA <=> (2E,6Z,9Z,12Z,15Z,18Z)-Tetracosahexaenoyl-CoA + H2O (R07951, EC 4.2.1.119). Catalysed by (3R)-3-hydroxyacyl-CoA dehydrogenase / 3a,7a,12a-trihydroxy-5b-cholest-24-enoyl-CoA hydratase / enoyl-CoA hydratase 2: HSD17B4.
7) (3R,6Z,9Z,12Z,15Z,18Z)-3-Hydroxytetracosapentaenoyl-CoA => (6Z,9Z,12Z,15Z,18Z)-3-Oxotetracosapentaenoyl-CoA. (3R,6Z,9Z,12Z,15Z,18Z)-3-Hydroxytetracosapentaenoyl-CoA + NAD+ <=> (6Z,9Z,12Z,15Z,18Z)-3-Oxotetracosapentaenoyl-CoA + NADH + H+ (R07952, EC 1.1.1.-). Catalysed by (3R)-3-hydroxyacyl-CoA dehydrogenase / 3a,7a,12a-trihydroxy-5b-cholest-24-enoyl-CoA hydratase / enoyl-CoA hydratase 2: HSD17B4.
8) (6Z,9Z,12Z,15Z,18Z)-3-Oxotetracosapentaenoyl-CoA => (4Z,7Z,10Z,13Z,16Z)-Docosapentaenoyl-CoA. (4Z,7Z,10Z,13Z,16Z)-Docosapentaenoyl-CoA + Acetyl-CoA <=> CoA + (6Z,9Z,12Z,15Z,18Z)-3-Oxotetracosapentaenoyl-CoA (R07953, EC 2.3.1.16, 2.3.1.176). Catalysed by acetyl-CoA acyltransferase 1: ACAA1; sterol carrier protein 2: SCP2.

## Fatty acid biosynthesis, initiation (module M00082, partly present)
1) Acetyl-CoA => Malonyl-CoA. ATP + Acetyl-CoA + HCO3- <=> ADP + Orthophosphate + Malonyl-CoA (R00742, EC 6.4.1.2). Catalysed by acetyl-CoA carboxylase / biotin carboxylase 1: ACACA (102441432).
2) Malonyl-CoA => Malonyl-[acyl-carrier protein]. Malonyl-CoA + Acyl-carrier protein <=> CoA + Malonyl-[acyl-carrier protein] (R01626, EC 2.3.1.39). Catalysed by [acyl-carrier-protein] S-malonyltransferase: MCAT (102423978).
3) From the substrate of step 1: Acetyl-CoA => Acetyl-[acyl-carrier protein]. Reaction R01624. No gene is listed for this step.
4) Acetyl-[acyl-carrier protein] + Malonyl-[acyl-carrier protein] => Acetoacetyl-[acp]. Acetyl-[acyl-carrier protein] + Malonyl-[acyl-carrier protein] <=> Acetoacetyl-[acp] + CO2 + Acyl-carrier protein (R04355, EC 2.3.1.179). Catalysed by 3-oxoacyl-[acyl-carrier-protein] synthase II: OXSM (102425010).

## Further reactions
  Acetoacetyl-[acp] => (3R)-3-Hydroxybutanoyl-[acyl-carrier protein]. (3R)-3-Hydroxybutanoyl-[acyl-carrier protein] + NADP+ <=> Acetoacetyl-[acp] + NADPH + H+ (R04533, EC 1.1.1.-). Catalysed by carbonyl reductase 4 / 3-oxoacyl-[acyl-carrier protein] reductase beta subunit: 102418604, CBR4 (102419857).
  (3R)-3-Hydroxybutanoyl-[acyl-carrier protein] => But-2-enoyl-[acyl-carrier protein]. (3R)-3-Hydroxybutanoyl-[acyl-carrier protein] <=> But-2-enoyl-[acyl-carrier protein] + H2O (R04428, EC 4.2.1.-). Catalysed by 3-hydroxyacyl-thioester dehydratase, animal type: 111828449.
  But-2-enoyl-[acyl-carrier protein] => Butyryl-[acp]. Butyryl-[acp] + NADP+ <=> But-2-enoyl-[acyl-carrier protein] + NADPH + H+ (R04430, EC 1.3.1.-). Catalysed by mitochondrial enoyl-[acyl-carrier protein] reductase / trans-2-enoyl-CoA reductase: MECR.
  Butyryl-[acp] + Malonyl-[acyl-carrier protein] => 3-Oxohexanoyl-[acp]. Butyryl-[acp] + Malonyl-[acyl-carrier protein] <=> 3-Oxohexanoyl-[acp] + CO2 + Acyl-carrier protein (R04952, EC 2.3.1.179). Catalysed by 3-oxoacyl-[acyl-carrier-protein] synthase II: OXSM.
  3-Oxohexanoyl-[acp] => (3R)-3-Hydroxyhexanoyl-[acyl-carrier protein]. (3R)-3-Hydroxyhexanoyl-[acyl-carrier protein] + NADP+ <=> 3-Oxohexanoyl-[acp] + NADPH + H+ (R04953, EC 1.1.1.-). Catalysed by carbonyl reductase 4 / 3-oxoacyl-[acyl-carrier protein] reductase beta subunit: 102418604, CBR4.
  (3R)-3-Hydroxyhexanoyl-[acyl-carrier protein] => trans-Hex-2-enoyl-[acp]. (3R)-3-Hydroxyhexanoyl-[acyl-carrier protein] <=> trans-Hex-2-enoyl-[acp] + H2O (R04954, EC 4.2.1.-). Catalysed by 3-hydroxyacyl-thioester dehydratase, animal type: 111828449.
  trans-Hex-2-enoyl-[acp] => Hexanoyl-[acp]. Hexanoyl-[acp] + NADP+ <=> trans-Hex-2-enoyl-[acp] + NADPH + H+ (R04956, EC 1.3.1.-). Catalysed by mitochondrial enoyl-[acyl-carrier protein] reductase / trans-2-enoyl-CoA reductase: MECR.
  Hexanoyl-[acp] + Malonyl-[acyl-carrier protein] => 3-Oxooctanoyl-[acp]. Hexanoyl-[acp] + Malonyl-[acyl-carrier protein] <=> 3-Oxooctanoyl-[acp] + CO2 + Acyl-carrier protein (R04957, EC 2.3.1.179). Catalysed by 3-oxoacyl-[acyl-carrier-protein] synthase II: OXSM.
  3-Oxooctanoyl-[acp] => (3R)-3-Hydroxyoctanoyl-[acyl-carrier protein]. (3R)-3-Hydroxyoctanoyl-[acyl-carrier protein] + NADP+ <=> 3-Oxooctanoyl-[acp] + NADPH + H+ (R04536, EC 1.1.1.-). Catalysed by carbonyl reductase 4 / 3-oxoacyl-[acyl-carrier protein] reductase beta subunit: 102418604, CBR4.
  (3R)-3-Hydroxyoctanoyl-[acyl-carrier protein] => trans-Oct-2-enoyl-[acp]. (3R)-3-Hydroxyoctanoyl-[acyl-carrier protein] <=> trans-Oct-2-enoyl-[acp] + H2O (R04537, EC 4.2.1.-). Catalysed by 3-hydroxyacyl-thioester dehydratase, animal type: 111828449.
  trans-Oct-2-enoyl-[acp] => Octanoyl-[acp]. Octanoyl-[acp] + NADP+ <=> trans-Oct-2-enoyl-[acp] + NADPH + H+ (R04959, EC 1.3.1.-). Catalysed by mitochondrial enoyl-[acyl-carrier protein] reductase / trans-2-enoyl-CoA reductase: MECR.
  Octanoyl-[acp] + Malonyl-[acyl-carrier protein] => 3-Oxodecanoyl-[acp]. Octanoyl-[acp] + Malonyl-[acyl-carrier protein] <=> 3-Oxodecanoyl-[acp] + CO2 + Acyl-carrier protein (R04960, EC 2.3.1.179). Catalysed by 3-oxoacyl-[acyl-carrier-protein] synthase II: OXSM.
  3-Oxodecanoyl-[acp] => (3R)-3-Hydroxydecanoyl-[acyl-carrier protein]. (3R)-3-Hydroxydecanoyl-[acyl-carrier protein] + NADP+ <=> 3-Oxodecanoyl-[acp] + NADPH (R04534, EC 1.1.1.-). Catalysed by carbonyl reductase 4 / 3-oxoacyl-[acyl-carrier protein] reductase beta subunit: 102418604, CBR4.
  (3R)-3-Hydroxydecanoyl-[acyl-carrier protein] => trans-Dec-2-enoyl-[acp]. (3R)-3-Hydroxydecanoyl-[acyl-carrier protein] <=> trans-Dec-2-enoyl-[acp] + H2O (R04535, EC 4.2.1.-). Catalysed by 3-hydroxyacyl-thioester dehydratase, animal type: 111828449.
  trans-Dec-2-enoyl-[acp] => Decanoyl-[acp]. Decanoyl-[acp] + NADP+ <=> trans-Dec-2-enoyl-[acp] + NADPH + H+ (R04962, EC 1.3.1.-). Catalysed by mitochondrial enoyl-[acyl-carrier protein] reductase / trans-2-enoyl-CoA reductase: MECR.
  Decanoyl-[acp] + Malonyl-[acyl-carrier protein] => 3-Oxododecanoyl-[acp]. Decanoyl-[acp] + Malonyl-[acyl-carrier protein] <=> 3-Oxododecanoyl-[acp] + CO2 + Acyl-carrier protein (R04963, EC 2.3.1.179). Catalysed by 3-oxoacyl-[acyl-carrier-protein] synthase II: OXSM.
  3-Oxododecanoyl-[acp] => (3R)-3-Hydroxydodecanoyl-[acyl-carrier protein]. (3R)-3-Hydroxydodecanoyl-[acyl-carrier protein] + NADP+ <=> 3-Oxododecanoyl-[acp] + NADPH + H+ (R04964, EC 1.1.1.-). Catalysed by carbonyl reductase 4 / 3-oxoacyl-[acyl-carrier protein] reductase beta subunit: 102418604, CBR4.
  (3R)-3-Hydroxydodecanoyl-[acyl-carrier protein] => trans-Dodec-2-enoyl-[acp]. (3R)-3-Hydroxydodecanoyl-[acyl-carrier protein] <=> trans-Dodec-2-enoyl-[acp] + H2O (R04965, EC 4.2.1.-). Catalysed by 3-hydroxyacyl-thioester dehydratase, animal type: 111828449.
  trans-Dodec-2-enoyl-[acp] => Dodecanoyl-[acyl-carrier protein]. Dodecanoyl-[acyl-carrier protein] + NADP+ <=> trans-Dodec-2-enoyl-[acp] + NADPH + H+ (R04725, EC 1.3.1.-). Catalysed by mitochondrial enoyl-[acyl-carrier protein] reductase / trans-2-enoyl-CoA reductase: MECR.
  Dodecanoyl-[acyl-carrier protein] + Malonyl-[acyl-carrier protein] => 3-Oxotetradecanoyl-[acp]. Dodecanoyl-[acyl-carrier protein] + Malonyl-[acyl-carrier protein] <=> 3-Oxotetradecanoyl-[acp] + CO2 + Acyl-carrier protein (R04726, EC 2.3.1.179). Catalysed by 3-oxoacyl-[acyl-carrier-protein] synthase II: OXSM.
  3-Oxotetradecanoyl-[acp] => (3R)-3-Hydroxytetradecanoyl-[acyl-carrier protein]. (3R)-3-Hydroxytetradecanoyl-[acyl-carrier protein] + NADP+ <=> 3-Oxotetradecanoyl-[acp] + NADPH + H+ (R04566, EC 1.1.1.-). Catalysed by carbonyl reductase 4 / 3-oxoacyl-[acyl-carrier protein] reductase beta subunit: 102418604, CBR4.
  (3R)-3-Hydroxytetradecanoyl-[acyl-carrier protein] => trans-Tetradec-2-enoyl-[acp]. (3R)-3-Hydroxytetradecanoyl-[acyl-carrier protein] <=> trans-Tetradec-2-enoyl-[acp] + H2O (R04568, EC 4.2.1.-). Catalysed by 3-hydroxyacyl-thioester dehydratase, animal type: 111828449.
  trans-Tetradec-2-enoyl-[acp] => Tetradecanoyl-[acp]. Tetradecanoyl-[acp] + NADP+ <=> trans-Tetradec-2-enoyl-[acp] + NADPH + H+ (R04967, EC 1.3.1.-). Catalysed by mitochondrial enoyl-[acyl-carrier protein] reductase / trans-2-enoyl-CoA reductase: MECR.
  Tetradecanoyl-[acp] + Malonyl-[acyl-carrier protein] => 3-Oxohexadecanoyl-[acp]. Tetradecanoyl-[acp] + Malonyl-[acyl-carrier protein] <=> 3-Oxohexadecanoyl-[acp] + CO2 + Acyl-carrier protein (R04968, EC 2.3.1.179). Catalysed by 3-oxoacyl-[acyl-carrier-protein] synthase II: OXSM.
  3-Oxohexadecanoyl-[acp] => (3R)-3-Hydroxypalmitoyl-[acyl-carrier protein]. (3R)-3-Hydroxypalmitoyl-[acyl-carrier protein] + NADP+ <=> 3-Oxohexadecanoyl-[acp] + NADPH + H+ (R04543, EC 1.1.1.-). Catalysed by carbonyl reductase 4 / 3-oxoacyl-[acyl-carrier protein] reductase beta subunit: 102418604, CBR4.
  (3R)-3-Hydroxypalmitoyl-[acyl-carrier protein] => trans-Hexadec-2-enoyl-[acp]. (3R)-3-Hydroxypalmitoyl-[acyl-carrier protein] <=> trans-Hexadec-2-enoyl-[acp] + H2O (R04544, EC 4.2.1.-). Catalysed by 3-hydroxyacyl-thioester dehydratase, animal type: 111828449.
  trans-Hexadec-2-enoyl-[acp] => Hexadecanoyl-[acp]. Hexadecanoyl-[acp] + NADP+ <=> trans-Hexadec-2-enoyl-[acp] + NADPH + H+ (R04970, EC 1.3.1.-). Catalysed by mitochondrial enoyl-[acyl-carrier protein] reductase / trans-2-enoyl-CoA reductase: MECR.
  Hexadecanoic acid => Palmitoyl-CoA. ATP + Hexadecanoic acid + CoA <=> AMP + Palmitoyl-CoA + Diphosphate (R01280, EC 6.2.1.3). Catalysed by long-chain-fatty-acid---CoA ligase: ACSL5 (102426690), ACSL6 (102427269), ACSL1 (102437099), ACSL3 (102439168), ACSL4 (102443032); long-chain-fatty-acid---CoA ligase: ACSBG1 (102421765), ACSBG2 (102440226).
  Hexadecanoyl-[acp] => 3-Oxostearoyl-[acp]. Hexadecanoyl-[acp] + Malonyl-[acyl-carrier protein] <=> 3-Oxostearoyl-[acp] + Acyl-carrier protein + CO2 (R07762, EC 2.3.1.179, 2.3.1.199). Catalysed by 3-oxoacyl-[acyl-carrier-protein] synthase II: OXSM; elongation of very long chain fatty acids protein 6: ELOVL6 (102423146).
  Palmitoyl-CoA => Hexadecanoic acid. Palmitoyl-CoA + H2O <=> CoA + Hexadecanoic acid (R01274, EC 3.1.2.22). Catalysed by palmitoyl-protein thioesterase: PPT2 (102429657), PPT1 (102439449).
  Palmitoyl-CoA => 3-Oxostearoyl-CoA. Malonyl-CoA + Palmitoyl-CoA <=> 3-Oxostearoyl-CoA + CoA + CO2 (R07758, EC 2.3.1.199). Catalysed by elongation of very long chain fatty acids protein 6: ELOVL6.
  3-Oxostearoyl-CoA => 3-Hydroxyoctadecanoyl-CoA. 3-Oxostearoyl-CoA + NADPH + H+ <=> 3-Hydroxyoctadecanoyl-CoA + NADP+ (R07759, EC 1.1.1.330). Catalysed by 17beta-estradiol 17-dehydrogenase / very-long-chain 3-oxoacyl-CoA reductase: HSD17B12 (102423611), 102433871.
  3-Hydroxyoctadecanoyl-CoA => (2E)-Octadecenoyl-CoA. 3-Hydroxyoctadecanoyl-CoA <=> (2E)-Octadecenoyl-CoA + H2O (R07760, EC 4.2.1.134). Catalysed by very-long-chain (3R)-3-hydroxyacyl-CoA dehydratase: HACD4 (102416899), HACD1 (102417732), HACD3 (102424520), HACD2 (102424622).
  (2E)-Octadecenoyl-CoA => Stearoyl-CoA. (2E)-Octadecenoyl-CoA + NADPH + H+ <=> Stearoyl-CoA + NADP+ (R07761, EC 1.3.1.93). Catalysed by very-long-chain enoyl-CoA reductase: TECR (102420692).
  Links Stearoyl-CoA and Oleoyl-CoA. Stearoyl-CoA + 2 Ferrocytochrome b5 + Oxygen + 2 H+ <=> Oleoyl-CoA + 2 Ferricytochrome b5 + 2 H2O (R02222, EC 1.14.19.1). Catalysed by stearoyl-CoA desaturase (Delta-9 desaturase): SCD (102426856), SCD5 (102435589).
  Linoleoyl-CoA => gamma-Linolenoyl-CoA. Linoleoyl-CoA + 2 Ferrocytochrome b5 + Oxygen + 2 H+ <=> gamma-Linolenoyl-CoA + 2 Ferricytochrome b5 + 2 H2O (R03814, EC 1.14.19.3). Catalysed by acyl-CoA 6-desaturase (Delta-6 desaturase): 102433969.
  (9Z,12Z,15Z)-Octadecatrienoyl-CoA => (6Z,9Z,12Z,15Z)-Octadecatetraenoyl-CoA. (9Z,12Z,15Z)-Octadecatrienoyl-CoA + 2 Ferrocytochrome b5 + Oxygen + 2 H+ <=> (6Z,9Z,12Z,15Z)-Octadecatetraenoyl-CoA + 2 Ferricytochrome b5 + 2 H2O (R07933, EC 1.14.19.3). Catalysed by acyl-CoA 6-desaturase (Delta-6 desaturase): 102433969.
  Oleoyl-CoA => (6Z,9Z)-Octadecadienoyl-CoA. Oleoyl-CoA + 2 Ferrocytochrome b5 + Oxygen + 2 H+ <=> (6Z,9Z)-Octadecadienoyl-CoA + 2 Ferricytochrome b5 + 2 H2O (R12167, EC 1.14.19.3). Catalysed by acyl-CoA 6-desaturase (Delta-6 desaturase): 102433969.
  L-Palmitoylcarnitine => Palmitoyl-CoA. Palmitoyl-CoA + L-Carnitine <=> CoA + L-Palmitoylcarnitine (R01923, EC 2.3.1.21). Catalysed by carnitine O-palmitoyltransferase 1, liver isoform: CPT1A (102422266); carnitine O-palmitoyltransferase 2: CPT2 (102432707); carnitine O-palmitoyltransferase 1, muscle isoform: CPT1B (102424376); carnitine O-palmitoyltransferase 1, brain isoform: 102423886.
  (9Z,12Z,15Z,18Z,21Z)-Tetracosapentaenoyl-CoA => (6Z,9Z,12Z,15Z,18Z,21Z)-Tetracosahexaenoyl-CoA. (9Z,12Z,15Z,18Z,21Z)-Tetracosapentaenoyl-CoA + 2 Ferrocytochrome b5 + Oxygen + 2 H+ <=> (6Z,9Z,12Z,15Z,18Z,21Z)-Tetracosahexaenoyl-CoA + 2 Ferricytochrome b5 + 2 H2O (R11110, EC 1.14.19.3). Catalysed by acyl-CoA 6-desaturase (Delta-6 desaturase): 102433969.
  (9Z,12Z,15Z,18Z)-Tetracosatetraenoyl-CoA => (6Z,9Z,12Z,15Z,18Z)-Tetracosapentaenoyl-CoA. (9Z,12Z,15Z,18Z)-Tetracosatetraenoyl-CoA + 2 Ferrocytochrome b5 + Oxygen + 2 H+ <=> (6Z,9Z,12Z,15Z,18Z)-Tetracosapentaenoyl-CoA + 2 Ferricytochrome b5 + 2 H2O (R11111, EC 1.14.19.3). Catalysed by acyl-CoA 6-desaturase (Delta-6 desaturase): 102433969.
  Icosenoyl-CoA => (8Z,11Z)-Icosadienoyl-CoA. Icosenoyl-CoA + 2 Ferrocytochrome b5 + Oxygen + 2 H+ <=> (8Z,11Z)-Icosadienoyl-CoA + 2 Ferricytochrome b5 + 2 H2O (R12168, EC 1.14.19.3). Catalysed by acyl-CoA 6-desaturase (Delta-6 desaturase): 102433969.
  (11Z,14Z,17Z)-Icosatrienoyl-CoA => (8Z,11Z,14Z,17Z)-Icosatetraenoyl-CoA. (11Z,14Z,17Z)-Icosatrienoyl-CoA + 2 Ferrocytochrome b5 + Oxygen + 2 H+ <=> (8Z,11Z,14Z,17Z)-Icosatetraenoyl-CoA + 2 Ferricytochrome b5 + 2 H2O (R12170, EC 1.14.19.3). Catalysed by acyl-CoA 6-desaturase (Delta-6 desaturase): 102433969.
  (11Z,14Z)-Icosadienoyl-CoA => 8,11,14-Eicosatrienoyl-CoA. (11Z,14Z)-Icosadienoyl-CoA + 2 Ferrocytochrome b5 + Oxygen + 2 H+ <=> 8,11,14-Eicosatrienoyl-CoA + 2 Ferricytochrome b5 + 2 H2O (R12171, EC 1.14.19.3). Catalysed by acyl-CoA 6-desaturase (Delta-6 desaturase): 102433969.
  Malonate => Malonyl-CoA. ATP + Malonate + CoA <=> AMP + Diphosphate + Malonyl-CoA (R12300, EC 6.2.1.76, 6.2.1.-). Catalysed by malonyl-CoA/methylmalonyl-CoA synthetase: ACSF3 (102430343).

## Other genes on the map
  ELOVL2 (102423696): elongation of very long chain fatty acids protein 2 [K10205; EC 2.3.1.199]
  ELOVL5 (102432747): elongation of very long chain fatty acids protein 5 [K10244; EC 2.3.1.199]
  ELOVL1 (102420636): elongation of very long chain fatty acids protein 1 [K10247; EC 2.3.1.199]
  ELOVL3 (102436284): elongation of very long chain fatty acids protein 3 [K10248; EC 2.3.1.199]
  ELOVL4 (102430517): elongation of very long chain fatty acids protein 4 [K10249; EC 2.3.1.199]
  ELOVL7 (102442914): elongation of very long chain fatty acids protein 7 isoform X1 [K10250; EC 2.3.1.199]
  HSD17B8 (102441694): estradiol 17-beta-dehydrogenase 8 isoform X1 [K13370; EC 1.1.1.62, 1.1.1.239]

## Modules complete in this genome
  beta-Oxidation, acyl-CoA synthesis (M00086)
  Fatty acid elongation in endoplasmic reticulum (M00415)
  Fatty acid elongation in mitochondria (M00085)
  beta-Oxidation (M00087)
  beta-Oxidation, peroxisome, VLCFA (M00861)
  Fatty acid biosynthesis in mitochondria, animals (M00873)
